cleanWorkspace (franciscozorrilla/Chalmers-iGEM2018): Phagosome
Organism: an organism or community that the file does not name
16 reactions and 3 genes.

- ATP + 1-phosphatidyl-1D-myo-inositol (1-16:0, 2-16:1) => ADP + H+ + 1-phosphatidyl-1D-myo-inositol 3-phosphate (1-16:0, 2-16:1) in the system. phosphatidylinositol 3-kinase (1-16:0, 2-16:1), vacuolar membrane (EC 2.7.1.137, 2.7.11.1), encoded by KQC45509.1 and KQC42336.1. Included by getModelFromHomology
- ATP + 1-phosphatidyl-1D-myo-inositol 3-phosphate (1-16:0, 2-16:1) => ADP + H+ + 1-phosphatidyl-1D-myo-inositol 3,5-bisphosphate (1-16:0, 2-16:1) in the system. PI 3-P 5-kinase (1-16:0, 2-16:1), vacuolar membrane (EC 2.7.1.150), encoded by KQC44139.1. Included by getModelFromHomology
- ATP + 1-phosphatidyl-1D-myo-inositol (1-16:1, 2-16:1) => ADP + H+ + 1-phosphatidyl-1D-myo-inositol 3-phosphate (1-16:1, 2-16:1) in the system. phosphatidylinositol 3-kinase (1-16:1, 2-16:1), vacuolar membrane (EC 2.7.1.137, 2.7.11.1), encoded by KQC45509.1 and KQC42336.1. Included by getModelFromHomology
- ATP + 1-phosphatidyl-1D-myo-inositol 3-phosphate (1-16:1, 2-16:1) => ADP + H+ + 1-phosphatidyl-1D-myo-inositol 3,5-bisphosphate (1-16:1, 2-16:1) in the system. PI 3-P 5-kinase (1-16:1, 2-16:1), vacuolar membrane (EC 2.7.1.150), encoded by KQC44139.1. Included by getModelFromHomology
- ATP + 1-phosphatidyl-1D-myo-inositol (1-18:0, 2-16:1) => ADP + H+ + 1-phosphatidyl-1D-myo-inositol 3-phosphate (1-18:0, 2-16:1) in the system. phosphatidylinositol 3-kinase (1-18:0, 2-16:1), vacuolar membrane (EC 2.7.1.137, 2.7.11.1), encoded by KQC45509.1 and KQC42336.1. Included by getModelFromHomology
- ATP + 1-phosphatidyl-1D-myo-inositol 3-phosphate (1-18:0, 2-16:1) => ADP + H+ + 1-phosphatidyl-1D-myo-inositol 3,5-bisphosphate (1-18:0, 2-16:1) in the system. PI 3-P 5-kinase (1-18:0, 2-16:1), vacuolar membrane (EC 2.7.1.150), encoded by KQC44139.1. Included by getModelFromHomology
- ATP + 1-phosphatidyl-1D-myo-inositol (1-18:1, 2-16:1) => ADP + H+ + 1-phosphatidyl-1D-myo-inositol 3-phosphate (1-18:1, 2-16:1) in the system. phosphatidylinositol 3-kinase (1-18:1, 2-16:1), vacuolar membrane (EC 2.7.1.137, 2.7.11.1), encoded by KQC45509.1 and KQC42336.1. Included by getModelFromHomology
- ATP + 1-phosphatidyl-1D-myo-inositol 3-phosphate (1-18:1, 2-16:1) => ADP + H+ + 1-phosphatidyl-1D-myo-inositol 3,5-bisphosphate (1-18:1, 2-16:1) in the system. PI 3-P 5-kinase (1-18:1, 2-16:1), vacuolar membrane (EC 2.7.1.150), encoded by KQC44139.1. Included by getModelFromHomology
- ATP + 1-phosphatidyl-1D-myo-inositol (1-16:0, 2-18:1) => ADP + H+ + 1-phosphatidyl-1D-myo-inositol 3-phosphate (1-16:0, 2-18:1) in the system. phosphatidylinositol 3-kinase (1-16:0, 2-18:1), vacuolar membrane (EC 2.7.1.137, 2.7.11.1), encoded by KQC45509.1 and KQC42336.1. Included by getModelFromHomology
- ATP + 1-phosphatidyl-1D-myo-inositol 3-phosphate (1-16:0, 2-18:1) => ADP + H+ + 1-phosphatidyl-1D-myo-inositol 3,5-bisphosphate (1-16:0, 2-18:1) in the system. PI 3-P 5-kinase (1-16:0, 2-18:1), vacuolar membrane (EC 2.7.1.150), encoded by KQC44139.1. Included by getModelFromHomology
- ATP + 1-phosphatidyl-1D-myo-inositol (1-16:1, 2-18:1) => ADP + H+ + 1-phosphatidyl-1D-myo-inositol 3-phosphate (1-16:1, 2-18:1) in the system. phosphatidylinositol 3-kinase (1-16:1, 2-18:1), vacuolar membrane (EC 2.7.1.137, 2.7.11.1), encoded by KQC45509.1 and KQC42336.1. Included by getModelFromHomology
- ATP + 1-phosphatidyl-1D-myo-inositol 3-phosphate (1-16:1, 2-18:1) => ADP + H+ + 1-phosphatidyl-1D-myo-inositol 3,5-bisphosphate (1-16:1, 2-18:1) in the system. PI 3-P 5-kinase (1-16:1, 2-18:1), vacuolar membrane (EC 2.7.1.150), encoded by KQC44139.1. Included by getModelFromHomology
- ATP + 1-phosphatidyl-1D-myo-inositol (1-18:0, 2-18:1) => ADP + H+ + 1-phosphatidyl-1D-myo-inositol 3-phosphate (1-18:0, 2-18:1) in the system. phosphatidylinositol 3-kinase (1-18:0, 2-18:1), vacuolar membrane (EC 2.7.1.137, 2.7.11.1), encoded by KQC45509.1 and KQC42336.1. Included by getModelFromHomology
- ATP + 1-phosphatidyl-1D-myo-inositol 3-phosphate (1-18:0, 2-18:1) => ADP + H+ + 1-phosphatidyl-1D-myo-inositol 3,5-bisphosphate (1-18:0, 2-18:1) in the system. PI 3-P 5-kinase (1-18:0, 2-18:1), vacuolar membrane (EC 2.7.1.150), encoded by KQC44139.1. Included by getModelFromHomology
- ATP + 1-phosphatidyl-1D-myo-inositol (1-18:1, 2-18:1) => ADP + H+ + 1-phosphatidyl-1D-myo-inositol 3-phosphate (1-18:1, 2-18:1) in the system. phosphatidylinositol 3-kinase (1-18:1, 2-18:1), vacuolar membrane (EC 2.7.1.137, 2.7.11.1), encoded by KQC45509.1 and KQC42336.1. Included by getModelFromHomology
- ATP + 1-phosphatidyl-1D-myo-inositol 3-phosphate (1-18:1, 2-18:1) => ADP + H+ + 1-phosphatidyl-1D-myo-inositol 3,5-bisphosphate (1-18:1, 2-18:1) in the system. PI 3-P 5-kinase (1-18:1, 2-18:1), vacuolar membrane (EC 2.7.1.150), encoded by KQC44139.1. Included by getModelFromHomology